I2R16 (sirno/misosoup): Pentose phosphate pathway
Organism: an organism or community that the file does not name
12 reactions and 15 genes.
The model file names no subsystems; reactions are grouped by the subsystem or pathway that their identifiers have in BiGG, VMH, KEGG or MetaCyc, so a group may be only a fragment of its pathway.

reaction | equation | compartment | EC | gene rule | PMID
FBA3: Sedoheptulose 1,7-bisphosphate D-glyceraldehyde-3-phosphate-lyase | Sedoheptulose 1,7-bisphosphate <=> Dihydroxyacetone phosphate + D-Erythrose 4-phosphate | cytosol | 4.1.2.13 | SEED_fig_6666666_304747_peg_3598 | -
TALA: Transaldolase | Glyceraldehyde 3-phosphate + Sedoheptulose 7-phosphate <=> D-Erythrose 4-phosphate + D-Fructose 6-phosphate | cytosol | 2.2.1.2 | SEED_fig_6666666_304747_peg_2104 | -
TKT2: Transketolase | D-Erythrose 4-phosphate + D-Xylulose 5-phosphate <=> D-Fructose 6-phosphate + Glyceraldehyde 3-phosphate | cytosol | 2.2.1.1 | SEED_fig_6666666_304747_peg_1702 | -
TKT1: Transketolase | Alpha-D-Ribose 5-phosphate + D-Xylulose 5-phosphate <=> Glyceraldehyde 3-phosphate + Sedoheptulose 7-phosphate | cytosol | 2.2.1.1 | SEED_fig_6666666_304747_peg_1702 | -
G6PDH2r: Glucose 6-phosphate dehydrogenase | D-Glucose 6-phosphate + NADP+ <=> 6-phospho-D-glucono-1,5-lactone + H+ + NADPH | cytosol | 1.1.1.49 | SEED_fig_6666666_304747_peg_693 | -
PGL: 6-phosphogluconolactonase | 6-phospho-D-glucono-1,5-lactone + H2O => 6-Phospho-D-gluconate + H+ | cytosol | 3.1.1.31 | SEED_fig_6666666_304747_peg_3905 or SEED_fig_6666666_304747_peg_694 | -
EDD: 6-phosphogluconate dehydratase | 6-Phospho-D-gluconate => 2-Dehydro-3-deoxy-D-gluconate 6-phosphate + H2O | cytosol | 4.2.1.12 | SEED_fig_6666666_304747_peg_695 | -
EDA: 2-dehydro-3-deoxy-phosphogluconate aldolase | 2-Dehydro-3-deoxy-D-gluconate 6-phosphate => Glyceraldehyde 3-phosphate + Pyruvate | cytosol | 4.1.2.55 | SEED_fig_6666666_304747_peg_3597 or SEED_fig_6666666_304747_peg_697 | -
GND: Phosphogluconate dehydrogenase | 6-Phospho-D-gluconate + NADP+ => CO2 + NADPH + D-Ribulose 5-phosphate | cytosol | 1.1.1.44 | SEED_fig_6666666_304747_peg_1257 or SEED_fig_6666666_304747_peg_703 | -
RPE: Ribulose 5-phosphate 3-epimerase | D-Ribulose 5-phosphate <=> D-Xylulose 5-phosphate | cytosol | 5.1.3.1 | SEED_fig_6666666_304747_peg_2024 | -
RPI: Ribose-5-phosphate isomerase | Alpha-D-Ribose 5-phosphate <=> D-Ribulose 5-phosphate | cytosol | 5.3.1.6 | SEED_fig_6666666_304747_peg_3881 or SEED_fig_6666666_304747_peg_3941 | -
G6PI: Glucose 6 phosphate isomerase | D-Glucose 6-phosphate <=> Beta D glucose 6 phosphate | cytosol | 5.3.1.9 | SEED_fig_6666666_304747_peg_2103 | -